Cardiolipin Biosynthesis CL(16:1(9Z)/20:4(8Z,11Z,14Z,17Z)/20:4(8Z,11Z,14Z,17Z)/22:0) (SMP0099034, PW100057)

Organism: Drosophila melanogaster
Category: Metabolic

Description
Cardiolipin (CL) is an important component of the inner mitochondrial membrane where it constitutes about 20% of the total lipid composition. It is essential for the optimal function of numerous enzymes that are involved in mitochondrial energy metabolism (Wikipedia). Cardiolipin biosynthesis occurs mainly in the mitochondria, but there also exists an alternative synthesis route for CDP-diacylglycerol that takes place in the endoplasmic reticulum. This second route may supplement this pathway. All membrane-localized enzymes are coloured dark green in the image. First, dihydroxyacetone phosphate (or glycerone phosphate) from glycolysis is used by the cytosolic enzyme glycerol-3-phosphate dehydrogenase [NAD(+)] to synthesize sn-glycerol 3-phosphate. Second, the mitochondrial outer membrane enzyme glycerol-3-phosphate acyltransferase esterifies an acyl-group to the sn-1 position of sn-glycerol 3-phosphate to form 1-acyl-sn-glycerol 3-phosphate (lysophosphatidic acid or LPA). Third, the enzyme 1-acyl-sn-glycerol-3-phosphate acyltransferase converts LPA into phosphatidic acid (PA or 1,2-diacyl-sn-glycerol 3-phosphate) by esterifying an acyl-group to the sn-2 position of the glycerol backbone. PA is then transferred to the inner mitochondrial membrane to continue cardiolipin synthesis. Fourth, magnesium-dependent phosphatidate cytidylyltransferase catalyzes the conversion of PA into CDP-diacylglycerol. Fifth, CDP-diacylglycerol--glycerol-3-phosphate 3-phosphatidyltransferase synthesizes phosphatidylglycerophosphate (PGP). Sixth, phosphatidylglycerophosphatase and protein-tyrosine phosphatase dephosphorylates PGP to form phosphatidylglycerol (PG). Last, cardiolipin synthase catalyzes the synthesis of cardiolipin by transferring a phosphatidyl group from a second CDP-diacylglycerol to PG. It requires a divalent metal cation cofactor.

Proteins
Phosphatidate cytidylyltransferase (CdsA-RA, B6IDT4); BcDNA.GH07066 (mino, Q9Y137); 1-acyl-sn-glycerol-3-phosphate acyltransferase (Agpat1, Q9VYJ4); Glycerol-3-phosphate dehydrogenase [NAD(+)], cytoplasmic (Gpdh, Q9VML0); CDP-diacylglycerol--glycerol-3-phosphate 3-phosphatidyltransferase (PL D, Q9VE36); Phosphatidylglycerophosphatase and protein-tyrosine phosphatase 1 (PTPMT1, Q9VCI6); Probable cardiolipin synthase (CMP-forming) (CLS, Q9VBN4)

Metabolites
CDP-DG(16:1(9Z)/20:4(8Z,11Z,14Z,17Z)); CDP-DG(20:4(8Z,11Z,14Z,17Z)/22:0); CL(16:1(9Z)/20:4(8Z,11Z,14Z,17Z)/20:4(8Z,11Z,14Z,17Z)/22:0); Coenzyme A; Cytidine monophosphate; Cytidine triphosphate; Dihydroxyacetone phosphate; Eicosatetraenoyl-CoA; Glycerol 3-phosphate; Hydrogen Ion; LPA(16:1(9Z)/0:0); NAD; NADH; PA(16:1(9Z)/20:4(8Z,11Z,14Z,17Z)); PG(16:1(9Z)/20:4(8Z,11Z,14Z,17Z)); PGP(16:1(9Z)/20:4(8Z,11Z,14Z,17Z)); Palmitoleyl-CoA; Phosphate; Pyrophosphate; Water

Steps
1. NADH + Dihydroxyacetone phosphate + Hydrogen Ion => NAD + Glycerol 3-phosphate; catalysed by Glycerol-3-phosphate dehydrogenase [NAD(+)], cytoplasmic (Gpdh)
2. Palmitoleyl-CoA + Glycerol 3-phosphate => Coenzyme A + LPA(16:1(9Z)/0:0); catalysed by BcDNA.GH07066 (mino)
3. LPA(16:1(9Z)/0:0) + Eicosatetraenoyl-CoA => Coenzyme A + PA(16:1(9Z)/20:4(8Z,11Z,14Z,17Z)); catalysed by 1-acyl-sn-glycerol-3-phosphate acyltransferase (Agpat1)
4. Transport: PA(16:1(9Z)/20:4(8Z,11Z,14Z,17Z)) [Mitochondrial Outer Membrane] => PA(16:1(9Z)/20:4(8Z,11Z,14Z,17Z)) [Mitochondrial Inner Membrane]
5. Cytidine triphosphate + PA(16:1(9Z)/20:4(8Z,11Z,14Z,17Z)) => CDP-DG(16:1(9Z)/20:4(8Z,11Z,14Z,17Z)) + Pyrophosphate; catalysed by Phosphatidate cytidylyltransferase (CdsA-RA); EC 2.7.7.41
6. CDP-DG(16:1(9Z)/20:4(8Z,11Z,14Z,17Z)) + Glycerol 3-phosphate => Cytidine monophosphate + PGP(16:1(9Z)/20:4(8Z,11Z,14Z,17Z)); catalysed by CDP-diacylglycerol--glycerol-3-phosphate 3-phosphatidyltransferase (PL D); EC 2.7.8.5
7. Water + PGP(16:1(9Z)/20:4(8Z,11Z,14Z,17Z)) => Phosphate + PG(16:1(9Z)/20:4(8Z,11Z,14Z,17Z)); catalysed by Phosphatidylglycerophosphatase and protein-tyrosine phosphatase 1 (PTPMT1)
8. CDP-DG(20:4(8Z,11Z,14Z,17Z)/22:0) + PG(16:1(9Z)/20:4(8Z,11Z,14Z,17Z)) => Cytidine monophosphate + CL(16:1(9Z)/20:4(8Z,11Z,14Z,17Z)/20:4(8Z,11Z,14Z,17Z)/22:0); catalysed by Probable cardiolipin synthase (CMP-forming) (CLS)

Linked pathways
Glycolysis via Dihydroxyacetone phosphate